GintestinalisAssemblageAWB (maureencarey/paradigm), a genome-scale metabolic model of an organism or community that the file does not name: subsystems with one or two reactions
The model file names no subsystems; reactions are grouped by the subsystem or pathway that their identifiers have in BiGG, VMH, KEGG or MetaCyc, so a group may be only a fragment of its pathway.

Folate Metabolism
1. Glycine Cleavage System, EC 2.1.2.10, 1.8.1.4, 1.4.4.2
   Glycine + NAD+ + 5,6,7,8-Tetrahydrofolate → CO2 + 5,10-Methylenetetrahydrofolate + NADH + Ammonium  (cytosol)
   Genes: GL50803_33769-t26_1-p1

Biomass and maintenance functions
1. Nucleoside-triphosphatase (ATP), EC 3.6.3.37, 3.6.3.49, 3.6.3.35, 3.6.3.12, 3.6.3.20, 3.6.3.18, 3.6.4.11, 3.6.3.34, 3.6.3.17, 3.6.3.23, 3.6.3.4, 3.6.4.4, 3.6.3.24, 3.6.1.5, 3.6.3.50, 3.6.3.51, 3.6.4.3, 3.6.3.52, 3.6.3.32, 3.6.3.8, 3.6.3.25, 3.6.3.33, 3.6.3.2, 3.6.3.31, 3.6.3.46, 3.6.1.3, 3.6.4.8, 3.6.3.22, 3.6.3.29, 3.6.3.15, 3.6.3.3, 3.6.3.6, 3.6.4.13, 3.6.3.14, 3.6.3.9, 3.6.3.11, 3.6.3.16, 3.6.3.30, 3.6.4.1, 3.6.3.27, 3.6.4.10, 3.6.4.12, 3.6.1.8, 3.6.3.38, 3.6.3.39, 3.6.3.26, 3.6.3.44, 3.6.3.53, 3.6.3.7, 3.6.4.6, 3.6.3.21, 3.6.4.9, 3.6.3.19, 3.6.3.28, 3.6.3.40, 3.6.3.48, 3.6.3.36, 3.6.3.1, 3.6.3.43, 3.6.3.5, 3.6.4.5, 3.6.4.2, 3.6.3.54, 3.6.1.15, 3.6.4.7, 3.6.3.42, 3.6.3.41, 3.6.3.47, 3.6.3.10
   ATP + H2O → ADP + H+ + Phosphate  (cytosol)
   Genes: GL50803_16867-t26_1-p1 or GL50803_17121-t26_1-p1 or GL50803_88765-t26_1-p1
2. ATP maintenance requirement, EC 3.6.3.37, 3.6.3.49, 3.6.3.35, 3.6.3.12, 3.6.3.20, 3.6.3.18, 3.6.4.11, 3.6.3.34, 3.6.3.17, 3.6.3.23, 3.6.3.4, 3.6.4.4, 3.6.3.24, 3.6.1.5, 3.6.3.50, 3.6.3.51, 3.6.4.3, 3.6.3.52, 3.6.3.32, 3.6.3.8, 3.6.3.25, 3.6.3.33, 3.6.3.2, 3.6.3.31, 3.6.3.46, 3.6.1.3, 3.6.4.8, 3.6.3.22, 3.6.3.29, 3.6.3.15, 3.6.3.3, 3.6.3.6, 3.6.4.13, 3.6.3.14, 3.6.3.9, 3.6.3.11, 3.6.3.16, 3.6.3.30, 3.6.4.1, 3.6.3.27, 3.6.4.10, 3.6.4.12, 3.6.1.8, 3.6.3.38, 3.6.3.39, 3.6.3.26, 3.6.3.44, 3.6.3.53, 3.6.3.7, 3.6.4.6, 3.6.3.21, 3.6.4.9, 3.6.3.19, 3.6.3.28, 3.6.3.40, 3.6.3.48, 3.6.3.36, 3.6.3.1, 3.6.3.43, 3.6.3.5, 3.6.4.5, 3.6.4.2, 3.6.3.54, 3.6.1.15, 3.6.4.7, 3.6.3.42, 3.6.3.41, 3.6.3.47, 3.6.3.10
   ATP + H2O → ADP + H+ + Phosphate  (cytosol)

Arabinose Metabolism
1. D arabinose 1 dehydrogenase  NADP, EC 1.1.1.117
   D Arabinose + NADP+ → D Arabinono 1 4 lactone + H+ + NADPH  (cytosol)
   Genes: GL50803_7260-t26_1-p1
2. ARAB1D1, EC 1.1.1.117, 1.1.1.116
   D Arabinose + NAD+ → D Arabinono 1 4 lactone + H+ + NADH  (cytosol)
   Genes: GL50803_7260-t26_1-p1

Nicotinate and nicotinamide metabolism
1. NAPRTase (rev), EC 2.4.2.11
   H+ + Nicotinate + 5-Phospho-alpha-D-ribose 1-diphosphate → Nicotinate D-ribonucleotide + Diphosphate  (cytosol)
   Genes: GL50803_9038-t26_1-p1

Aminosugar metabolism
1. UDP-N-acetylglucosamine 4-epimerase, EC 5.1.3.2, 5.1.3.7
   UDP-N-acetyl-D-glucosamine → UDP-N-acetyl-D-galactosamine  (cytosol)
   Genes: GL50803_7982-t26_1-p1

Riboflavin metabolism
1. Acid phosphatase (FMN), EC 3.1.3.102, 3.1.3.2
   FMN + H2O → Phosphate + Riboflavin  (cytosol)
   Genes: GL50803_8716-t26_1-p1
2. 2 5 diamino 6 ribitylamino 4 3H  pyrimidinone 5  phosphate deaminase
   2 5 diamino 6 ribitylamino 4 3H pyrimidinone 5 phosphate + H2O + H+ → 5-Amino-6-(5'-phosphoribitylamino)uracil + Ammonium  (cytosol)
   Genes: GL50803_16328-t26_1-p1

1 2 Propanediol Catabolism
1. Alcohol dehydrogenase Propanal, EC 1.1.1.1, 1.1.1.202
   H+ + NADH + Propanal → NAD+ + 1-Propanol  (cytosol)
   Genes: GL50803_13350-t26_1-p1

ATP-driven transport
1. L-arginine transport via ABC system, EC 3.6.3.21
   L-Arginine [extracellular space] + ATP [cytosol] + H2O [cytosol] → ADP [cytosol] + L-Arginine [cytosol] + H+ [cytosol] + Phosphate [cytosol]
   Genes: GL50803_16575-t26_1-p1
2. L-lysine transport via ABC system, EC 3.6.3.21
   ATP [cytosol] + H2O [cytosol] + L-Lysine [extracellular space] → ADP [cytosol] + H+ [cytosol] + L-Lysine [cytosol] + Phosphate [cytosol]

Central Metabolism
1. 1,3-propanediol dehydrogenase, EC 1.1.1.202
   3-Hydroxypropanal + H+ + NADH → 1,3-Propanediol + NAD+  (cytosol)
   Genes: GL50803_13350-t26_1-p1 or GL50803_3593-t26_1-p1
2. Pyruvate,phosphate dikinase., EC 2.7.9.1
   ATP + Phosphate + Pyruvate → AMP + H+ + Phosphoenolpyruvate + Diphosphate  (cytosol)
   Genes: GL50803_9909-t26_1-p1

Starch metabolism
1. Pullulane hydrolysis by alpha-1,6 pullulanase and ?
   399 H2O + Pullulan (n=1200 repeat units, alpha-1,4 and alph-1,6 bounds) → 400 Maltotriose  (extracellular space)
   Genes: GL50803_15823-t26_1-p1
2. Starch hydrolysis by alpha-1,4-amylase and alpha-1,6 pullulanase
   499 H2O + Starch n=1200 repeat units (300 repeat units amylose, 900 repeat units amylopectin, corresponds to potatoe starch) → 100 D-Glucose + 100 Maltose + 300 Maltotriose  (extracellular space)
   Genes: GL50803_15823-t26_1-p1

Nitrite metabolism
1. Hydroxylamine reductase, EC 1.7.99.1, 1.7.1.10
   2 H+ + Hydroxylamine + NADH → H2O + NAD+ + Ammonium  (cytosol)
   Genes: GL50803_3042-t26_1-p1
2. NTRARz
   Nitrate + Reduced thioredoxin → H2O + Nitrite + Oxidized thioredoxin  (cytosol)
   Genes: GL50803_14521-t26_1-p1

Cofactor recycling
1. Ferrocytochrome b5 recycle, cytosol
   Ferricytochrome b5 → Ferrocytochrome b5  (cytosol)
   Genes: GL50803_9089-t26_1-p1

Drug metabolism - other enzymes
1. Cytochrome P-450 reductase, cytosol, EC 1.6.2.4
   Oxidized flavoprotein (cytochrome P-450) + H+ + NADPH → Reduced flavoprotein (cytochrome P-450) + NADP+  (cytosol)
   Genes: GL50803_15897-t26_1-p1

Pantothenate and CoA biosynthesis
1. ATP:pantothenoyl-L-cysteine 4'-phosphotransferase, EC 2.7.1.33
   ATP + N-Pantothenoylcysteine → N-((R)-4-Phosphopantothenoyl)-L-cysteine + ADP + H+  (cytosol)
   Genes: GL50803_5857-t26_1-p1
2. ATP:pantetheine 4'-phosphotransferase, EC 2.7.1.33, 2.7.1.34
   ATP + Pantetheine → ADP + H+ + Pantetheine 4'-phosphate  (cytosol)
   Genes: GL50803_5857-t26_1-p1

Fatty Acid Degradation
1. Fatty acid  CoA ligase  octadecanoate, EC 6.2.1.3
   ATP + CoA + Octadecanoate (n-C18:0) → AMP + Diphosphate + Stearyl CoA n C180CoA  (cytosol)
   Genes: GL50803_9062-t26_1-p1
2. Fatty acid  CoA ligase  tetradecanoate
   ATP + CoA + Tetradecanoate (n-C14:0) → AMP + Diphosphate + Tetradecanoyl-CoA (n-C14:0CoA)  (cytosol)
   Genes: GL50803_9062-t26_1-p1

Benzoate degradation
1. 3-oxoadipyl-CoA thiolase, EC 2.3.1.174, 2.3.1.16
   CoA + 3-Oxoadipyl-CoA → Acetyl-CoA + Succinyl-CoA  (cytosol)
   Genes: GL50803_3287-t26_1-p1

Cofactor and Prosthetic Group Metabolism
1. Hydrogen peroxide reductase (thioredoxin), EC 1.11.1.16
   Hydrogen peroxide + Reduced thioredoxin → 2 H2O + Oxidized thioredoxin  (cytosol)
   Genes: GL50803_14521-t26_1-p1

Pentose and glucuronate interconversions
1. Arabinose reductase, EC 1.1.1.2, 1.1.1.21
   L-Arabinose + H+ + NADPH → L Arabinitol + NADP+  (cytosol)
   Genes: GL50803_7260-t26_1-p1 or GL50803_9008-t26_1-p1

Fatty acid biosynthesis
1. Fatty acid  CoA ligase  octadecynoate
   ATP + CoA + Octadecadienoate n C182 → AMP + Octadecynoyl CoA n C182CoA + Diphosphate  (cytosol)
   Genes: GL50803_9062-t26_1-p1
2. 3-hydroxyacyl-[acyl-carrier-protein] dehydratase (n-C4:0)
   (R)-3-Hydroxybutanoyl-[acyl-carrier protein] → But-2-enoyl-[acyl-carrier protein] + H2O  (cytosol)

Cholesterol metabolism
1. Farnesyltranstransferase, EC 2.5.1.29
   Farnesyl diphosphate + Isopentenyl diphosphate → Geranylgeranyl diphosphate + Diphosphate  (cytosol)
   Genes: GL50803_6633-t26_1-p1
2. Hydroxymethylglutaryl CoA synthase, EC 2.3.3.10
   CoA + H+ + Hydroxymethylglutaryl CoA → Acetoacetyl-CoA + Acetyl-CoA + H2O  (cytosol)
   Genes: GL50803_13962-t26_1-p1

Nucleotides
1. Sulfate adenylyltransferase, EC 2.7.7.4
   ATP + H+ + Sulfate → Adenosine 5'-phosphosulfate + Diphosphate  (cytosol)
   Genes: GL50803_112312-t26_1-p1 or GL50803_16111-t26_1-p1
2. Nucleoside-diphosphate kinase (ATP dIDP), EC 2.7.4.6
   ATP + DIDP; 2'-deoxyinosine-5'-diphosphate(3-) → ADP + DITP(4-)  (cytosol)
   Genes: GL50803_11301-t26_1-p1

Xylose Metabolism
1. Xylose reductase, EC 1.1.1.307, 1.1.1.21
   H+ + NADPH + D-Xylose → NADP+ + Xylitol  (cytosol)
   Genes: GL50803_9008-t26_1-p1

Phenylacetyl-CoA pathway
1. 1,2-Dihydroxy-1,2-dihydrophenylacetyl-CoA Hydratase/Isomerase/Ketothiolase complex
   1,2-Dihydroxy-1,2-dihydrophenylacetyl-CoA + CoA + 2 H2O → (3S)-3-Hydroxyadipyl-CoA + Acetyl-CoA + Hydrogen + H+  (cytosol)
   Genes: GL50803_3287-t26_1-p1

Glyoxylate and dicarboxylate metabolism
1. 2-dehydro-3-deoxy-phosphogluconate aldolase, EC 4.1.3.42, 4.1.3.16
   4 Hydroxy 2 oxoglutarate → Glyoxylate + Pyruvate  (cytosol)
   Genes: GL50803_113021-t26_1-p1
2. Serine-glyoxilate aminotransferase, EC 2.6.1.45
   Glyoxylate + L-Serine → Glycine + Hydroxypyruvate  (cytosol)

Glycine, serine and threonine metabolism
1. Dihydrolipoamide dehydrogenase
   Dihydrolipoyl carrier protein LarG + NAD+ → H+ + Lipoyl carrier protein LarG + NADH  (cytosol)
   Genes: GL50803_33769-t26_1-p1
2. 2-Oxobutanoate dehydrogenase, cytosolic
   2-Oxobutanoate + CoA + NAD+ → CO2 + NADH + Propanoyl-CoA  (cytosol)
   Genes: GL50803_33769-t26_1-p1

Alanine, aspartate and glutamate metabolism
1. Serine-pyruvate aminotransferase, EC 2.6.1.51
   Pyruvate + L-Serine → L-Alanine + Hydroxypyruvate  (cytosol)
   Genes: GL50803_3313-t26_1-p1

Carbohydrates and related molecules
1. Arabinose reductase, EC 1.1.1.2, 1.1.1.21
   L-Arabinose + H+ + NADPH → L Arabinitol + NADP+  (cytosol)
   Genes: GL50803_7260-t26_1-p1

Aminosugars metabolism
1. UDP N acetylglucosamine 4 epimerase, EC 5.1.3.2, 5.1.3.7
   UDP-N-acetyl-D-glucosamine → UDP N acetyl D galactosamine  (cytosol)
   Genes: GL50803_7982-t26_1-p1
2. N acetylglucosamine 6 phosphate synthase, EC 2.3.1.4
   Acetyl-CoA + D-Glucosamine 6-phosphate → N-Acetyl-D-glucosamine 6-phosphate + CoA + H+  (cytosol)
   Genes: GL50803_14259-t26_1-p1

Threonine and Lysine Metabolism
1. L-allo-threonine dehydrogenase, EC 1.1.1.381
   L-Allo-threonine + NADP+ → L-2-Amino-3-oxobutanoate + H+ + NADPH  (cytosol)
   Genes: GL50803_14626-t26_1-p1
2. Diaminopimelate decarboxylase, EC 4.1.1.20
   Meso-2,6-Diaminoheptanedioate + H+ → CO2 + L-Lysine  (cytosol)
   Genes: GL50803_94582-t26_1-p1

Murein Recycling
1. L-alanyl-gamma-L-glutamate peptidase, EC 3.4.13.18
   L-alanine-L-glutamate + H2O → L-Alanine + L-Glutamate  (cytosol)
   Genes: GL50803_15832-t26_1-p1 or GL50803_8407-t26_1-p1

TCA cycle
1. Pyruvate carboxylase, EC 6.4.1.1
   ATP + Bicarbonate + Pyruvate → ADP + H+ + Oxaloacetate + Phosphate  (cytosol)
   Genes: GL50803_113021-t26_1-p1
2. Pyruvate dehydrogenase (dihydrolipoamide dehydrogenase) reversible, EC 1.8.1.4
   Dihydrolipoamide + NAD+ → H+ + Lipoamide + NADH  (cytosol)
   Genes: GL50803_33769-t26_1-p1

Pyrimidine metabolism
1. Uridine kinase (ITP:Uridine), EC 2.7.1.48
   ITP + Uridine → H+ + IDP + UMP  (cytosol)
   Genes: GL50803_16549-t26_1-p1
2. Pyruvate kinase(5), EC 2.7.1.40
   H+ + IDP + Phosphoenolpyruvate → ITP + Pyruvate  (cytosol)
   Genes: GL50803_17143-t26_1-p1

Quinone Biosynthesis
1. HBZOPT6
   4-Hydroxybenzoate + All-trans-Octaprenyl diphosphate (5 repeating units) → 3 Hexaprenyl 4 hydroxybenzoate + Diphosphate  (cytosol)
   Genes: (GL50803_16675-t26_1-p1 and GL50803_17082-t26_1-p1) or GL50803_9382-t26_1-p1

Amino sugar and nucleotide sugar metabolism
1. UDP-L-arabinose 4-epimerase, EC 5.1.3.5
   UDP-D-xylose → UDP-L-arabinose  (cytosol)
   Genes: GL50803_7982-t26_1-p1

Biosynthesis of unsaturated fatty acids
1. 3-oxoacyl-CoA synthase (18:0), EC 2.3.1.199
   Malonyl CoA C24H33N7O19P3S + Palmitoyl-CoA (n-C16:0CoA) → 3-Oxooctadecanoyl-CoA + CO2 + CoA  (cytosol)
   Genes: GL50803_92729-t26_1-p1
2. Stearoyl-CoA delta9-desaturase, EC 1.14.19.1
   2 Ferrocytochrome b5 + 2 H+ + O2 + Stearoyl-CoA (n-C18:0CoA) → 2 Ferricytochrome b5 + 2 H2O + (9Z)-octadecenoyl-coa  (cytosol)
   Genes: GL50803_9089-t26_1-p1

Methane metabolism
1. Carbon-monoxide:acceptor oxidoreductase
   Carbon monoxide + FAD + H2O → CO2 + FADH2  (cytosol)
   Genes: GL50803_3042-t26_1-p1 and GL50803_3042-t26_1-p1

Pyruvate metabolism;Glyoxylate metabolism
1. (FeFe)-hydrogenase, cytoplasm, EC 1.12.99.-, 1.12.7.2
   2 Reduced ferredoxin → 2 Oxidized ferredoxin + Hydrogen + 2 H+  (cytosol)
   Genes: GL50803_6304-t26_1-p1

Sulfur metabolism
1. Sulfite oxidase, EC 1.8.3.1
   H2O + O2 + Sulfite → Hydrogen peroxide + H+ + Sulfate  (cytosol)
   Genes: GL50803_9089-t26_1-p1

Lipopolysaccharide Biosynthesis / Recycling
1. ADP-D-glycero-D-manno-heptose epimerase, EC 5.1.3.20
   ADP-D-glycero-D-manno-heptose → ADP-L-glycero-D-manno-heptose  (cytosol)
   Genes: GL50803_7982-t26_1-p1

Other Amino Acid Metabolism
1. Choline dehydrogenase, EC 1.1.1.1
   Choline + NAD+ → Betaine aldehyde + H+ + NADH  (cytosol)
   Genes: GL50803_13350-t26_1-p1 or GL50803_93358-t26_1-p1

Histidine metabolism
1. Phosphoribosylpyrophosphate synthetase, EC 2.7.6.1
   ATP + Alpha-D-Ribose 5-phosphate → AMP + H+ + 5-Phospho-alpha-D-ribose 1-diphosphate  (cytosol)
   Genes: GL50803_21750-t26_1-p1

Biotin metabolism
1. Biotin acetyl CoA carboxylase ligase, EC 6.3.4.9, 6.3.4.10, 6.3.4.15, 6.3.4.11, 6.2.1.11
   ATP + Biotin + H+ → Biotinyl 5 AMP + Diphosphate  (cytosol)
   Genes: GL50803_12082-t26_1-p1

Tryptophan metabolism
1. Tryptophan transaminase, EC 2.6.1.27
   2-Oxoglutarate + L-Tryptophan → L-Glutamate + Indolepyruvate  (cytosol)
   Genes: GL50803_12150-t26_1-p1

Translation
1. Pseudouridylate synthase
   2 H+ + Alpha-D-Ribose 5-phosphate + Uracil → H2O + Pseudouridine 5 phosphate C9H11N2O9P  (cytosol)
   Genes: GL50803_1830-t26_1-p1

Lysine metabolism
1. Glutaryl-CoA synthetase, EC 6.2.1.6
   ATP + CoA + Glutarate → ADP + Glutaryl-CoA mitochondria + Phosphate  (cytosol)
   Genes: GL50803_13608-t26_1-p1

Thiamin Biosynthesis
1. THZSN
   L-Cysteine + 1-deoxy-D-xylulose + L-Tyrosine → 4-Hydroxy-benzyl alcohol + 4-Methyl-5-(2-hydroxyethyl)-thiazole + CO2 + H2O + H+ + Ammonium + Pyruvate  (cytosol)
   Genes: GL50803_12853-t26_1-p1

Arginine and proline metabolism;Urea cycle and metabolism of amino groups
1. Ornithine carbamoyltransferase, EC 2.1.3.3
   Carbamoyl phosphate + Ornithine → L-Citrulline + Phosphate  (cytosol)
   Genes: GL50803_10311-t26_1-p1

Cofactor biosynthesis: Riboflavin biosynthesis
1. ATP:FMN adenylyltransferase, EC 2.7.7.2
   ATP + FMN + 2 H+ → FAD + Diphosphate  (cytosol)
   Genes: GL50803_16269-t26_1-p1

Alternate Carbon, Butanediol Metabolism
1. Acetoin dehydrogenase
   R Acetoin + CoA + NAD+ → Acetaldehyde + Acetyl-CoA + H+ + NADH  (cytosol)
   Genes: GL50803_3281-t26_1-p1

Fatty acid synthesis
1. Butyrate Coenzyme A Ligase
   ATP + CoA + Decanoate (n-C10:0) → AMP + Decanoyl-CoA (n-C10:0CoA) + Diphosphate  (cytosol)

Pyruvate Met
1. Acylphosphatase (2), EC 3.6.1.7
   Acetyl phosphate + H2O → Acetate + H+ + Phosphate  (cytosol)

ORN transport
1. Ornithine transport via ABC system, EC 3.6.3.21
   ATP [cytosol] + H2O [cytosol] + Ornithine [extracellular space] → ADP [cytosol] + H+ [cytosol] + Ornithine [cytosol] + Phosphate [cytosol]

PEP-dependent transporter
1. D-sorbitol transport via PEP:Pyr PTS
   Phosphoenolpyruvate [cytosol] + D-Sorbitol [extracellular space] → Pyruvate [cytosol] + D-Sorbitol 6-phosphate [cytosol]

Vitamins & Cofactor Biosynthesis
1. MDHy, EC 1.1.1.82, 1.1.1.299
   L-Malate + NADP+ → H+ + NADPH + Oxaloacetate  (cytosol)
2. MDHi2, EC 1.1.1.299, 1.1.1.37
   H+ + NADH + Oxaloacetate → L-Malate + NAD+  (cytosol)

Phosphate and sulfur
1. Sulfite reductase  NADPH2, EC 1.8.1.2
   3 H2O + Hydrogen sulfide + 3 NADP+ → 4 H+ + 3 NADPH + Sulfite  (cytosol)

Secondary transporters
1. HMR 3951
   Sodium [cytosol] + Sulfite [cytosol] → Sodium [extracellular space] + Sulfite [extracellular space]

Inositol Metabolism
1. Methylmalonate-semialdehyde dehydrogenase (malonic semialdehyde), EC 1.2.1.18, 1.2.1.27
   CoA + Malonate semialdehyde + NAD+ → Acetyl-CoA + CO2 + NADH  (cytosol)

Calvin cycle/Pentose phosphate pathway
1. Phosphoketolase (fructose-6-phosphate utilizing)
   D-Fructose 6-phosphate + Phosphate → Acetyl phosphate + D-Erythrose 4-phosphate + H2O  (cytosol)

Phenylalanine, tyrosine and tryptophan biosynthesis
1. Anthranilate synthase 2, EC 4.1.3.27
   Chorismate + Ammonium → Anthranilate + H2O + H+ + Pyruvate  (cytosol)

Lipid Metabolism
1. Glycerol-3-phosphate: acyl-coa acyltransferase C14:0, EC 2.3.1.15
   Glycerol 3-phosphate + Tetradecanoyl-CoA (n-C14:0CoA) → 1-tetradecanoyl-sn-glycerol 3-phosphate + CoA  (cytosol)

Pyridoxine Metabolism
1. Pyridoxal oxidase, EC 1.4.3.5
   2 H2O + Ammonium + 0.5 O2 + Pyridoxal → 2 Hydrogen peroxide + Pyridoxamine  (cytosol)

Amino acid metabolism: Cysteine and Methionine metabolism
1. Ferredoxin-sulfite reductase
   6 Reduced ferredoxin + 7 H+ + Sulfite → 6 Oxidized ferredoxin + 3 H2O + Hydrogen sulfide  (cytosol)